One subsystem of Path2Models BMID000000142060, a genome-scale metabolic model of Streptococcus pyogenes Alab49: 7 reactions and 2 genes.
The model assigns no subsystems; reactions are grouped by the KEGG pathway of their KEGG reaction, so a group may be only a fragment of its pathway. Arrows are two-way because the pipeline did not curate directions.

1. L-Valine:pyruvate aminotransferase, EC 2.6.1.66
   3-methyl-2-oxobutanoate + L-alanine zwitterion ⇌ L-valine zwitterion + pyruvate  (intracellular)
   Genes: SPYALAB49_001506 or SPYALAB49_000740

2. L-Valine:2-oxoglutarate aminotransferase, EC 2.6.1.42, 2.6.1.6
   3-methyl-2-oxobutanoate + L-glutamate ⇌ L-valine zwitterion + 2-oxoglutarate  (intracellular)
   Genes: SPYALAB49_000740 or SPYALAB49_001506

3. L-Isoleucine:2-oxoglutarate aminotransferase, EC 2.6.1.42, 2.6.1.67
   2-oxoglutarate + L-isoleucine zwitterion ⇌ (S)-3-methyl-2-oxovalerate + L-glutamate  (intracellular)
   Genes: SPYALAB49_000740

4. L-Isoleucine:NAD+ oxidoreductase(deaminating), EC 1.4.1.9
   H2O + L-isoleucine zwitterion + NAD(+) ⇌ H(+) + NADH(2-) + NH4(+) + (S)-3-methyl-2-oxovalerate  (intracellular)
   Genes: SPYALAB49_000740

5. L-leucine:NAD+ oxidoreductase (deaminating), EC 1.4.1.9
   H(+) + NADH(2-) + NH4(+) + 4-methyl-2-oxopentanoate ⇌ L-leucine zwitterion + H2O + NAD(+)  (intracellular)
   Genes: SPYALAB49_000740

6. L-Leucine:2-oxoglutarate aminotransferase, EC 2.6.1.42, 2.6.1.6, 2.6.1.67
   4-methyl-2-oxopentanoate + L-glutamate ⇌ L-leucine zwitterion + 2-oxoglutarate  (intracellular)
   Genes: SPYALAB49_000740

7. L-Valine:NAD+ oxidoreductase(deaminating), EC 1.4.1.23, 1.4.1.9
   H(+) + NADH(2-) + NH4(+) + 3-methyl-2-oxobutanoate ⇌ L-valine zwitterion + H2O + NAD(+)  (intracellular)
   Genes: SPYALAB49_000740 or SPYALAB49_001506

Subsystem: Valine, leucine and isoleucine biosynthesis